One subsystem of KBase model GCF_000016085.1, a genome-scale metabolic model of Chlorobium phaeovibrioides DSM 265: 18 reactions and 13 genes.
The model file names no subsystems; reactions are grouped by the subsystem or pathway that their identifiers have in BiGG, VMH, KEGG or MetaCyc, so a group may be only a fragment of its pathway.

1. phosphoenolpyruvate:D-arabinose-5-phosphate C-(1-carboxyvinyl)transferase (phosphate-hydrolysing, 2-carboxy-2-oxoethyl-forming), EC 2.5.1.55, 4.1.2.16
   H2O + Phosphoenolpyruvate + D-Arabinose5-phosphate → Phosphate + 3-Deoxy-D-manno-octulosonate8-phosphate  (cytosol)
   Genes: CVIB_RS08750
   KEGG R03254

2. 3-Deoxy-D-manno-octulosonate-8-phosphate 8-phosphohydrolase, EC 3.1.3.45
   H2O + 3-Deoxy-D-manno-octulosonate8-phosphate → Phosphate + KDO  (cytosol)
   Genes: CVIB_RS05260 and CVIB_RS08745
   KEGG R03350

3. CTP:3-deoxy-D-manno-octulosonate cytidylyltransferase, EC 2.7.7.38
   CTP + KDO → PPi + H+ + CMP-KDO  (cytosol)
   Genes: CVIB_RS02080 and CVIB_RS03495
   KEGG R03351

4. CMP-3-deoxy-D-manno-oct-2-ulosonate:lipid IVA 3-deoxy-D-manno-oct-2-ulosonate transferase, EC 2.4.99.12
   CMP-KDO + Lipid IV(A) → CMP + H+ + KDO-lipid IV(A)  (cytosol)
   KEGG R04658

5. CMP-3-deoxy-D-manno-oct-2-ulosonate:(KDO)-lipid IVA 3-deoxy-D-manno-oct-2-ulosonate transferase, EC 2.4.99.13
   CMP-KDO + KDO-lipid IV(A) → CMP + H+ + kdo2-lipid iva  (cytosol)
   KEGG R06285

6. Endotoxin Synthesis (lauroyl transferase), EC 2.3.1.-, 2.3.1.241
   kdo2-lipid iva + Dodecanoyl-ACP → Lauroyl-KDO2-lipid IV(A) + ACP  (cytosol)
   Genes: CVIB_RS03450
   KEGG R05146

7. Endotoxin Synthesis (myristoyl transferase), EC 2.3.1.-
   Lauroyl-KDO2-lipid IV(A) + Myristoyl-ACP → kdo2-lipid a + ACP  (cytosol)
   KEGG R05075

8. (R)-3-Hydroxytetradecanoly-[acyl-carrier-protein]:UDP-N-acetyl-glucosamine 3-O-(3-hydroxytetradecanoyl)transferase, EC 2.3.1.129
   UDP-N-acetylglucosamine + H+ + HMA → UDP-3-O-(beta-hydroxymyristoyl)-N-acetylglucosamine + ACP  (cytosol)
   Genes: CVIB_RS01510
   KEGG R04567

9. UDP-3-O-[(3R)-3-hydroxymyristoyl]-N-acetylglucosamine amidohydrolase, EC 3.5.1.108
   H2O + UDP-3-O-(beta-hydroxymyristoyl)-N-acetylglucosamine → Acetate + UDP-3-O-(beta-hydroxymyristoyl)-D-glucosamine  (cytosol)
   KEGG R04587

10. (3R)-3-hydroxymyristoyl-[acyl-carrier protein]:UDP-3-O-[(3R)-3-hydroxymyristoyl]-alpha-D-glucosamine N-acetyltransferase, EC 2.3.1.191
   UDP-3-O-(beta-hydroxymyristoyl)-D-glucosamine + HMA → UDP-2,3-bis(3-hydroxytetradecanoyl)glucosamine + ACP  (cytosol)
   Genes: CVIB_RS03670
   KEGG R04550

11. UDP-2,3-bis(3-hydroxytetradecanoyl)glucosamine:2,3-bis-(3-hydroxytetradecanoyl)-alpha-D-glucosaminyl-1-phosphate 2,3-bis(3-hydroxytetradecanoyl)-glucosaminyltransferase, EC 2.4.1.182
   UDP-2,3-bis(3-hydroxytetradecanoyl)glucosamine + Lipid X ⇌ UDP + Lipid A disaccharide  (cytosol)
   Genes: CVIB_RS07840
   KEGG R04606

12. ATP:2,3,2',3'-tetrakis(3-hydroxytetradecanoyl)-D-glucosaminyl-beta-D-1,6-glucosaminyl-alpha-phosphate 4-O'-phosphotransferase, EC 2.7.1.130
   ATP + Lipid A disaccharide ⇌ ADP + H+ + Lipid IV(A)  (cytosol)
   Genes: CVIB_RS07450
   KEGG R04657

13. UDP-2,3-bis[(3R)-3-hydroxymyristoyl]-alpha-D-glucosamine 2,3-bis[(3R)-3-hydroxymyristoyl]-beta-D-glucosaminyl 1-phosphate phosphohydrolase, EC 3.6.1.54
   H2O + UDP-2,3-bis(3-hydroxytetradecanoyl)glucosamine → 2 H+ + UMP + Lipid X  (cytosol)
   Genes: CVIB_RS01590
   KEGG R04549

14. D-glycero-beta-D-manno-heptose-7-phosphate aldose-ketose-isomerase, EC 5.3.1.28
   Sedoheptulose7-phosphate → D-Glycero-D-manno-heptose7-phosphate  (cytosol)
   KEGG R09768

15. ATP:D-glycero-beta-D-manno-heptose 7-phosphate 1-phosphotransferase, EC 2.7.1.167
   ATP + D-Glycero-D-manno-heptose7-phosphate → ADP + H+ + D-Glycero-D-manno-heptose1-7-bisphosphate  (cytosol)
   KEGG R05646

16. D-glycero-beta-D-manno-heptose 1,7-bisphosphate 7-phosphohydrolase, EC 3.1.3.82
   H2O + D-Glycero-D-manno-heptose1-7-bisphosphate → Phosphate + D-Glycero-D-manno-heptose1-phosphate  (cytosol)
   Genes: CVIB_RS01495
   KEGG R05647

17. ATP:D-glycero-beta-D-manno-heptose 1-phosphate adenylyltransferase, EC 2.7.7.70
   ATP + D-Glycero-D-manno-heptose1-phosphate → PPi + ADP-D-glycero-D-manno-heptose  (cytosol)
   KEGG R05644

18. ADP-D-glycero-D-manno-heptose 6-epimerase, EC 5.1.3.20
   ADP-D-glycero-D-manno-heptose ⇌ ADP-L-glycero-D-manno-heptose  (cytosol)
   Genes: CVIB_RS03875
   KEGG R05176

Genes: CVIB_RS07450, CVIB_RS08750, CVIB_RS05260, CVIB_RS08745, CVIB_RS01495, CVIB_RS07840, CVIB_RS03670, CVIB_RS02080, CVIB_RS03495, CVIB_RS03450, CVIB_RS01510, CVIB_RS01590, CVIB_RS03875

Subsystem: Lipopolysaccharide biosynthesis